2_gapfilling_blastp (AuReMe/MeneVal): photosynthetic 3-hydroxybutanoate biosynthesis (engineered)
Organism: an organism or community that the file does not name
4 reactions and 10 genes.

- 2-phospho-D-glycerate <=> H2O + phosphoenolpyruvate in the cytosol. Enolase, encoded by (c1971) or (c3344) or (c4920).
- H+ + phosphoenolpyruvate + ADP => pyruvate + ATP in the cytosol. Pyruvate kinase I, encoded by (c2268) or (c2071).
- pyruvate + CoA + NAD+ => CO2 + acetyl-CoA + NADH in the cytosol. Pyruvate dehydrogenase (cytochrome), encoded by (c0142) or (c1004).
- 2-phospho-D-glycerate <=> 3-phospho-D-glycerate in the cytosol. Probable phosphoglycerate mutase 2, encoded by (c4438) or (c0831) or (c5482).

Genes: c1971, c3344, c4920, c4438, c0831, c5482, c2268, c2071, c0142, c1004